Reactions with no subsystem in Lactiplantibacillus plantarum (part 1 of 2)
Subsystem of Lactobacillus plantarum strain TIFN101 (Tjmoutinho/Lactobacillus), a genome-scale metabolic model of Lactiplantibacillus plantarum. It holds 280 reactions and 247 genes.

- H2O + N-Acyl-L-aspartate <-> L-Aspartate + Carboxylic acid in the cytosol. N-Acyl-L-aspartate amidohydrolase (EC 3.5.1.15), encoded by 1590_._147_._peg_._2323.
- H2O + gly-asp-L <-> Glycine + L-Aspartate in the cytosol. aminopeptidase (EC 3.4.13.18), encoded by 1590_._147_._peg_._777 or 1590_._147_._peg_._854.
- H2O + Gly-Phe <-> Glycine + L-Phenylalanine in the cytosol. Gly-Phe aminopeptidase (EC 3.4.11.2), encoded by 1590_._147_._peg_._777 or 1590_._147_._peg_._854.
- H2O + L-alanylglycine <-> Glycine + L-Alanine in the cytosol. aminopeptidase (EC 3.4.13.18), encoded by 1590_._147_._peg_._777 or 1590_._147_._peg_._854.
- H2O + Gly-Tyr <-> Glycine + L-Tyrosine in the cytosol. Gly-Try aminopeptidase (EC 3.4.11.2), encoded by 1590_._147_._peg_._777 or 1590_._147_._peg_._854.
- H2O + Gly-Gln <-> Glycine + L-Glutamine in the cytosol. aminopeptidase (EC 3.4.13.18), encoded by 1590_._147_._peg_._777 or 1590_._147_._peg_._854.
- H2O + Gly-Cys <-> Glycine + L-Cysteine in the cytosol. Gly-Cys aminopeptidase (EC 3.4.11.2), encoded by 1590_._147_._peg_._777 or 1590_._147_._peg_._854.
- H2O + gly-glu-L <-> L-Glutamate + Glycine in the cytosol. methionyl aminopeptidase, encoded by 1590_._147_._peg_._777 or 1590_._147_._peg_._854.
- ATP + L-Glutamate + 10-Formyltetrahydrofolate -> ADP + Phosphate + H+ + 10-Formyl-THF-L-glutamate in the cytosol. 10-Formyltetrahydrofolate:L-glutamate ligase (ADP-forming) (EC 6.3.2.12, 6.3.2.17), encoded by (1590_._147_._peg_._1959 or 1590_._147_._peg_._364) and (1590_._147_._peg_._1959 or 1590_._147_._peg_._364).
- H2O + ala-L-glu-L <-> L-Glutamate + L-Alanine in the cytosol. methionyl aminopeptidase, encoded by 1590_._147_._peg_._777 or 1590_._147_._peg_._854.
- 2-Oxoglutarate + 4-Hydroxy-L-glutamate <-> L-Glutamate + 4-Hydroxy-2-oxoglutarate in the cytosol. 4-Hydroxy-L-glutamate:2-oxoglutarate aminotransferase (EC 2.6.1.23), encoded by 1590_._147_._peg_._1299 or 1590_._147_._peg_._1598 or 1590_._147_._peg_._1600 or 1590_._147_._peg_._1676 or 1590_._147_._peg_._1839 or 1590_._147_._peg_._1840 or 1590_._147_._peg_._2521.
- ATP + L-Glutamate + H+ <-> ADP + L-Glutamyl 1-phosphate in the cytosol. ATP:L-glutamate 1-phosphotransferase (EC 2.7.2.13), encoded by 1590_._147_._peg_._1401.
- 41.2914 ATP + 0.00793966 NAD + 0.00793966 NADP + 0.00793966 CoA + 0.00793966 FAD + 0.00793966 Pyridoxal phosphate + 0.00793966 S-Adenosyl-L-methionine + 0.261005 L-Glutamate + 0.00793966 Heme + 0.00793966 Mn2+ + 0.409331 Glycine + 0.00793966 Zn2+ + 0.267561 L-Alanine + 0.0424026 GTP + 0.323695 L-Lysine + 0.148326 L-Aspartate + 0.00793966 GSH + 0.00793966 Sulfate + 0.193398 L-Arginine + 0.0261242 CTP + 0.261005 L-Glutamine + 0.216753 L-Serine + 0.00793966 TPP + 0.00793966 Cu2+ + 0.113498 L-Methionine + 0.0282247 UTP + 0.00793966 Ca2+ + 0.0544956 L-Tryptophan + 0.176189 L-Phenylalanine + 41.257 H+ + 0.11104 L-Tyrosine + 0.056954 L-Cysteine + 0.00793966 Tetrahydrofolate + 0.00793966 Cl- + 0.34746 L-Leucine + 0.0149183 dATP + 0.00793966 Putrescine + 0.0819482 L-Histidine + 0.161028 L-Proline + 0.148326 L-Asparagine + 0.00793966 Co2+ + 0.307716 L-Valine + 0.186842 L-Threonine + 0.00793966 Calomide + 0.00793966 10-Formyltetrahydrofolate + 0.00793966 K+ + 0.00793966 Riboflavin + 0.0119566 dGTP + 0.00793966 Mg + 0.00793966 Spermidine + 0.270429 L-Isoleucine + 0.00793966 5-Methyltetrahydrofolate + 0.0119566 dCTP + 0.0149183 TTP + 0.00793966 Siroheme + 0.00180606 Bactoprenyl diphosphate + 0.00793966 Fe2+ + 0.00793966 fe3 + 0.00180606 tcam + 0.00793966 ACP + 0.00793966 2-Demethylmenaquinone 8 + 0.00793966 Menaquinone 8 + 0.00858713 phosphatidylethanolamine dioctadecanoyl + 0.00858713 Phosphatidylglycerol dioctadecanoyl + 0.00793966 Ubiquinone-8 + 0.00180606 Peptidoglycan polymer (n subunits) + 0.00180606 glycerol teichoic acid (n=45), linked, unsubstituted + 0.00180606 glycerol teichoic acid (n=45), linked, D-ala substituted + 0.00180606 glycerol teichoic acid (n=45), linked, glucose substituted + 0.00858713 Diisoheptadecanoylphosphatidylethanolamine + 0.00858713 Dianteisoheptadecanoylphosphatidylethanolamine + 0.00858713 Diisoheptadecanoylphosphatidylglycerol + 0.00858713 Dianteisoheptadecanoylphosphatidylglycerol + 0.00180606 Stearoyllipoteichoic acid (n=24), linked, unsubstituted + 0.00180606 Isoheptadecanoyllipoteichoic acid (n=24), linked, unsubstituted + 0.00180606 Anteisoheptadecanoyllipoteichoic acid (n=24), linked, unsubstituted + 0.00180606 Stearoyllipoteichoic acid (n=24), linked, glucose substituted + 0.00180606 Isoheptadecanoyllipoteichoic acid (n=24), linked, glucose substituted + 0.00180606 Anteisoheptadecanoyllipoteichoic acid (n=24), linked, glucose substituted + 0.00180606 Stearoyllipoteichoic acid (n=24), linked, N-acetyl-D-glucosamine + 0.00180606 Isoheptadecanoyllipoteichoic acid (n=24), linked, N-acetyl-D-glucosamine + 0.00180606 Anteisoheptadecanoyllipoteichoic acid (n=24), linked, N-acetyl-D-glucosamine + 0.00180606 Stearoyllipoteichoic acid (n=24), linked, D-alanine substituted + 0.00180606 Isoheptadecanoyllipoteichoic acid (n=24), linked, D-alanine substituted + 0.00180606 Anteisoheptadecanoyllipoteichoic acid (n=24), linked, D-alanine substituted + 0.00858713 Stearoylcardiolipin (B. subtilis) + 0.00858713 Isoheptadecanoylcardiolipin (B. subtilis) + 0.00858713 Anteisoheptadecanoylcardiolipin (B. subtilis) + Protein biosynthesis + DNA replication + RNA transcription -> 45.354 H2O + 41.257 ADP + 41.2491 Phosphate + 0.184896 PPi + 0.00793966 Dimethylbenzimidazole + 0.00793966 Cobinamide + Biomass + 0.00793966 apo-ACP + 0.00722423 Peptidoglycan polymer (n-1 subunits) in the cytosol. GramPositiveBiomass auto biomass, no gene assigned.
- Prenol-45n teichoic acid-glucose substituted + Peptidoglycan polymer (n-1 subunits) <-> H+ + Undecaprenylphosphate + glycerol teichoic acid (n=45), linked, glucose substituted in the cytosol. Teichoic acid (glucose substituted) export (EC 3.6.3.40), encoded by 1590_._147_._peg_._2027 and 1590_._147_._peg_._2028.
- Prenol-45n teichoic acid + Peptidoglycan polymer (n-1 subunits) <-> H+ + Undecaprenylphosphate + glycerol teichoic acid (n=45), linked, unsubstituted in the cytosol. Teichoic acid (unsubstituted) export (EC 3.6.3.40), encoded by 1590_._147_._peg_._2027 and 1590_._147_._peg_._2028.
- Prenol-45n teichoic acid-alanine substituted + Peptidoglycan polymer (n-1 subunits) <-> H+ + Undecaprenylphosphate + glycerol teichoic acid (n=45), linked, D-ala substituted in the cytosol. Teichoic acid (D-alanine substituted) export (EC 3.6.3.40), encoded by 1590_._147_._peg_._2027 and 1590_._147_._peg_._2028.
- Undecaprenyl-diphospho-N-acetylmuramoyl--N-acetylglucosamine-L-ala-D-glu-meso-2-6-diaminopimeloyl-D-ala-D-ala + Peptidoglycan polymer (n-1 subunits) <-> Bactoprenyl diphosphate + Peptidoglycan polymer (n subunits) in the cytosol. Peptidoglycan subunit synthesis, encoded by 1590_._147_._peg_._1288 or 1590_._147_._peg_._1595.
- H2O + ala-L-Thr-L <-> L-Alanine + L-Threonine in the cytosol. methionyl aminopeptidase, encoded by 1590_._147_._peg_._777 or 1590_._147_._peg_._854.
- H2O + Ala-Gln <-> L-Alanine + L-Glutamine in the cytosol. aminopeptidase (EC 3.4.13.18), encoded by 1590_._147_._peg_._777 or 1590_._147_._peg_._854.
- H2O + ala-L-asp-L <-> L-Alanine + L-Aspartate in the cytosol. aminopeptidase (EC 3.4.13.18), encoded by 1590_._147_._peg_._777 or 1590_._147_._peg_._854.
- H2O + Ala-His <-> L-Alanine + L-Histidine in the cytosol. aminopeptidase (EC 3.4.13.18), encoded by 1590_._147_._peg_._777 or 1590_._147_._peg_._854.
- H2O + H+ + met-L-ala-L <-> L-Alanine + L-Methionine in the cytosol. methionyl aminopeptidase, encoded by 1590_._147_._peg_._777 or 1590_._147_._peg_._854.
- H2O + Gly-Met <-> Glycine + L-Methionine in the cytosol. aminopeptidase (EC 3.4.13.18), encoded by 1590_._147_._peg_._777 or 1590_._147_._peg_._854.
- H2O + Gly-Leu <-> Glycine + L-Leucine in the cytosol. Gly-Leu aminopeptidase (EC 3.4.11.2), encoded by 1590_._147_._peg_._777 or 1590_._147_._peg_._854.
- H2O + Glycodeoxycholate <-> Glycine + Deoxycholate in the cytosol. Glycodeoxycholate amidohydrolase (EC 3.5.1.24), encoded by 1590_._147_._peg_._640.
- H2O + gly-asn-L <-> Glycine + L-Asparagine in the cytosol. methionyl aminopeptidase, encoded by 1590_._147_._peg_._777 or 1590_._147_._peg_._854.
- H2O + Taurodeoxycholate <-> Taurine + Deoxycholate in the cytosol. Taurodeoxycholate amidohydrolase (EC 3.5.1.24), encoded by 1590_._147_._peg_._640.
- H2O + 2 NAD + L-Histidinol <-> 2 NADH + 3 H+ + L-Histidine in the cytosol. L-Histidinol:NAD+ oxidoreductase (EC 1.1.1.23), encoded by 1590_._147_._peg_._1983.
- ATP + L-Tyrosine + L-Cysteine + 1-deoxy-D-xylulose5-phosphate -> H2O + CO2 + PPi + AMP + L-Alanine + 2 H+ + 4-Methyl-5--2-phosphoethyl-thiazole + 4-Hydroxy-benzylalcohol in the cytosol. thiazole phosphate synthesis, encoded by 1590_._147_._peg_._596.
- Succinate + H+ + Cystathionine <-> L-Cysteine + O-Succinyl-L-homoserine in the cytosol. O-Succinyl-L-homoserine succinate-lyase (adding cysteine) (EC 2.5.1.48), encoded by 1590_._147_._peg_._1805.
- H2O + O-Acylcarnitine <-> Carboxylic acid + H+ + Carnitine in the cytosol. O-Acylcarnitine acylhydrolase (EC 3.1.1.28), encoded by 1590_._147_._peg_._2570.
- H2O + Amide <-> NH3 + Carboxylic acid in the cytosol. rxn07056 (EC 3.5.1.1, 3.5.1.12, 3.5.1.19), encoded by 1590_._147_._peg_._1243 or 1590_._147_._peg_._1972 or 1590_._147_._peg_._2224 or 1590_._147_._peg_._2372 or 1590_._147_._peg_._623.
- 24 UDP-glucose + Palmitoyllipoteichoic acid (n=24), linked, unsubstituted <-> 24 UDP + Palmitoyllipoteichoic acid (n=24), linked, glucose substituted in the cytosol. palmitoyl-lipoteichoic acid synthesis (n=24), linked, glucose substituted (EC 2.4.1.52), encoded by 1590_._147_._peg_._2342 or 1590_._147_._peg_._2937 or 1590_._147_._peg_._2938 or 1590_._147_._peg_._2939.
- CoA + Myristoyl-ACP <-> Myristoyl-CoA + ACP in the cytosol. [Acyl-carrier-protein] acetyltransferase, encoded by 1590_._147_._peg_._925.
- CoA + H+ + Octodecanoyl-ACP <-> strcoa + ACP in the cytosol. stearyl-ACP:[acyl-carrier-protein] transferase (EC 2.3.1.3), encoded by 1590_._147_._peg_._925.
- CoA + 2 H+ + 13-methyl-tetra-decanoyl-ACP <-> fa3coa + ACP in the cytosol. 13-methyl-tetra-decanoyl-ACP:[acyl-carrier-protein] transferase (EC 2.3.1.0), encoded by 1590_._147_._peg_._925.
- 2-Methylbutyryl-CoA + ACP <-> CoA + H+ + 2-methylbutyryl-ACP in the cytosol. 2-methylbutanoyl-CoA:[acyl-carrier-protein] transferase (EC 2.3.1.0), encoded by 1590_._147_._peg_._925.
- Malonyl-acyl-carrierprotein- + 2-methylbutyryl-ACP -> CO2 + ACP + 4-methyl-3-oxo-hexanoyl-ACP in the cytosol. 4-methyl-3-oxo-hexanoyl-ACP:malonyl-[acyl-carrier-protein] C-acyltransferase (decarboxylating) (EC 2.3.1.0), encoded by (1590_._147_._peg_._1173 or 1590_._147_._peg_._923) and 1590_._147_._peg_._927.
- Isobutyryl-CoA + ACP <-> CoA + H+ + isobutyryl-ACP in the cytosol. 2-methylpropionyl-CoA:[acyl-carrier-protein] transferase (EC 2.3.1.0), encoded by 1590_._147_._peg_._925.
- Malonyl-acyl-carrierprotein- + isobutyryl-ACP -> CO2 + ACP + 4-methyl-3-oxo-pentanoyl-ACP in the cytosol. 2-methylpropionyl-ACP:malonyl-[acyl-carrier-protein] C-acyltransferase (decarboxylating) (EC 2.3.1.0), encoded by (1590_._147_._peg_._1173 or 1590_._147_._peg_._923) and 1590_._147_._peg_._927.
- CoA + 2 H+ + 14-methyl-hexa-decanoyl-ACP <-> fa12coa + ACP in the cytosol. 14-methyl-hexa-decanoyl-ACP:[acyl-carrier-protein] transferase (EC 2.3.1.0), encoded by 1590_._147_._peg_._925.
- fa12coa + 1-anteisoheptadecanoyl-sn-glycerol 3-phosphate -> CoA + H+ + 1,2-dianteisoheptadecanoyl-sn-glycerol 3-phosphate in the cytosol. anteisoheptadecanoyl-1-acylglycerol-3-phosphate O-acyltransferase (EC 2.3.1.51), no gene assigned.
- CTP + 1,2-dianteisoheptadecanoyl-sn-glycerol 3-phosphate <-> PPi + H+ + CDP-1,2-dianteisoheptadecanoylglycerol in the cytosol. anteisoheptadecanoyl-phosphatidate cytidylyltransferase (EC 2.7.7.41), encoded by 1590_._147_._peg_._3043.
- Glycerol-3-phosphate + CDP-1,2-dianteisoheptadecanoylglycerol <-> CMP + Dianteisoheptadecanoylphosphatidylglycerophosphate in the cytosol. anteisoheptadecanoyl-CDPdiacylglycerol:sn-glycerol-3-phosphate 3-phosphatidyltransferase (EC 2.7.8.5), encoded by 1590_._147_._peg_._2359.
- H2O + Dianteisoheptadecanoylphosphatidylglycerophosphate -> Phosphate + H+ + Dianteisoheptadecanoylphosphatidylglycerol in the cytosol. anteisoheptadecanoyl-Phosphatidylglycerophosphate phosphohydrolase (EC 3.1.3.27), no gene assigned.
- 2 Dianteisoheptadecanoylphosphatidylglycerol -> Glycerol + Anteisoheptadecanoylcardiolipin (B. subtilis) in the cytosol. anteisoheptadecanoyl-cardiolipin synthase, no gene assigned.
- H2O + Glycerophosphoglycerol <-> H+ + Glycerol-3-phosphate + Glycerol in the cytosol. Glycerophosphodiester phosphodiesterase (Glycerophosphoglycerol) (EC 3.1.4.46), encoded by 1590_._147_._peg_._107 or 1590_._147_._peg_._2827 or 1590_._147_._peg_._411.
- Glycerol-3-phosphate + CDP-1,2-diisopentadecanoylglycerol <-> CMP + Diisopentadecanoylphosphatidylglycerophosphate in the cytosol. isopentadecanoyl-CDPdiacylglycerol:sn-glycerol-3-phosphate 3-phosphatidyltransferase (EC 2.7.8.5), encoded by 1590_._147_._peg_._2359.
- Glycerol-3-phosphate + CDP-1,2-dianteisopentadecanoylglycerol <-> CMP + Dianteisopentadecanoylphosphatidylglycerophosphate in the cytosol. anteisopentadecanoyl-CDPdiacylglycerol:sn-glycerol-3-phosphate 3-phosphatidyltransferase (EC 2.7.8.5), encoded by 1590_._147_._peg_._2359.
- Glycerol-3-phosphate + CDP-1,2-dihexadecanoylglycerol <-> CMP + Phosphatidylglycerophosphate dihexadecanoyl in the cytosol. Phosphatidylglycerol synthase (n-C16:0) (EC 2.7.8.5), encoded by 1590_._147_._peg_._2359.
- Glycerol-3-phosphate + CDP-1,2-dioctadec-11-enoylglycerol <-> CMP + Phosphatidylglycerophosphate dioctadec-11-enoyl in the cytosol. Phosphatidylglycerol synthase (n-C18:1) (EC 2.7.8.5), encoded by 1590_._147_._peg_._2359.
- Glycerol-3-phosphate + CDP-1,2-diisohexadecanoylglycerol <-> CMP + Diisohexadecanoylphosphatidylglycerophosphate in the cytosol. isohexadecanoyl-CDPdiacylglycerol:sn-glycerol-3-phosphate 3-phosphatidyltransferase (EC 2.7.8.5), encoded by 1590_._147_._peg_._2359.
- Glycerol-3-phosphate + CDP-1,2-dioctadecanoylglycerol <-> CMP + Phosphatidylglycerophosphate dioctadecanoyl in the cytosol. Phosphatidylglycerol synthase (n-C18:0) (EC 2.7.8.5), encoded by 1590_._147_._peg_._2359.
- Glycerol-3-phosphate + CDP-1,2-ditetradec-7-enoylglycerol <-> CMP + Phosphatidylglycerophosphate ditetradec-7-enoyl in the cytosol. Phosphatidylglycerol synthase (n-C14:1) (EC 2.7.8.5), encoded by 1590_._147_._peg_._2359.
- Glycerol-3-phosphate + CDP-1,2-ditetradecanoylglycerol <-> CMP + Phosphatidylglycerophosphate ditetradecanoyl in the cytosol. Phosphatidylglycerol synthase (n-C14:0) (EC 2.7.8.5), encoded by 1590_._147_._peg_._2359.
- Glycerol-3-phosphate + CDP-1,2-diisoheptadecanoylglycerol <-> CMP + Diisoheptadecanoylphosphatidylglycerophosphate in the cytosol. isoheptadecanoyl-CDPdiacylglycerol:sn-glycerol-3-phosphate 3-phosphatidyltransferase (EC 2.7.8.5), encoded by 1590_._147_._peg_._2359.
- H2O + Diisoheptadecanoylphosphatidylglycerophosphate -> Phosphate + H+ + Diisoheptadecanoylphosphatidylglycerol in the cytosol. isoheptadecanoyl-Phosphatidylglycerophosphate phosphohydrolase (EC 3.1.3.27), no gene assigned.
- 2 Diisoheptadecanoylphosphatidylglycerol -> Glycerol + Isoheptadecanoylcardiolipin (B. subtilis) in the cytosol. isoheptadecanoyl-cardiolipin synthase, no gene assigned.
- Glycerol-3-phosphate + CDP-1,2-diisotetradecanoylglycerol <-> CMP + Diisotetradecanoylphosphatidylglycerophosphate in the cytosol. isotetradecanoyl-CDPdiacylglycerol:sn-glycerol-3-phosphate 3-phosphatidyltransferase (EC 2.7.8.5), encoded by 1590_._147_._peg_._2359.
- Glycerol-3-phosphate + CDP-1,2-didodecanoylglycerol <-> CMP + Phosphatidylglycerophosphate didodecanoyl in the cytosol. Phosphatidylglycerol synthase (n-C12:0) (EC 2.7.8.5), encoded by 1590_._147_._peg_._2359.
- Glycerol-3-phosphate + CDP-1,2-dihexadec-9-enoylglycerol <-> CMP + Phosphatidylglycerophosphate dihexadec-9-enoyl in the cytosol. Phosphatidylglycerol synthase (n-C16:1) (EC 2.7.8.5), encoded by 1590_._147_._peg_._2359.
- Glycerol-3-phosphate + fa11coa -> CoA + 1-isoheptadecanoyl-sn-glycerol 3-phosphate in the cytosol. isoheptadecanoyl-glycerol-3-phosphate O-acyltransferase (EC 2.3.1.15), no gene assigned.
- fa11coa + 1-isoheptadecanoyl-sn-glycerol 3-phosphate -> CoA + H+ + 1,2-diisoheptadecanoyl-sn-glycerol 3-phosphate in the cytosol. isoheptadecanoyl-1-acylglycerol-3-phosphate O-acyltransferase (EC 2.3.1.51), no gene assigned.
- CTP + 1,2-diisoheptadecanoyl-sn-glycerol 3-phosphate <-> PPi + H+ + CDP-1,2-diisoheptadecanoylglycerol in the cytosol. isoheptadecanoyl-phosphatidate cytidylyltransferase (EC 2.7.7.41), encoded by 1590_._147_._peg_._3043.
- L-Serine + CDP-1,2-diisoheptadecanoylglycerol -> CMP + 2 H+ + Diisoheptadecanoylphosphatidylserine in the cytosol. isoheptadecanoyl-CDPdiacylglycerol-serine O-phosphatidyltransferase (EC 2.7.8.8), no gene assigned.
- 2 H+ + Diisoheptadecanoylphosphatidylserine -> CO2 + Diisoheptadecanoylphosphatidylethanolamine in the cytosol. isoheptadecanoyl-phosphatidylserine decarboxylase (EC 4.1.1.65), no gene assigned.
- ADP + 1,2-diisoheptadecanoyl-sn-glycerol 3-phosphate -> ATP + 1,2-Diisoheptadecanoyl-sn-glycerol in the cytosol. isoheptadecanoyl-Diacylglycerol kinase (EC 2.7.1.107), no gene assigned.
- UDP-glucose + 1,2-Diisoheptadecanoyl-sn-glycerol -> UDP + Monoglucosyl-1,2 diisoheptadecanoylglycerol in the cytosol. isoheptadecanoyl-UDP-glucosyltransferase (monoglucosyl), no gene assigned.
- UDP-glucose + Monoglucosyl-1,2 diisoheptadecanoylglycerol -> UDP + Diglucosyl-1,2 diisoheptadecanoylglycerol in the cytosol. isoheptadecanoyl-UDP-glucosyltransferase (diglucosyl), no gene assigned.
- 24 CDPglycerol + Diglucosyl-1,2 diisoheptadecanoylglycerol -> 24 CMP + 24 H+ + Isoheptadecanoyllipoteichoic acid (n=24), linked, unsubstituted in the cytosol. isoheptadecanoyl-lipoteichoic acid synthesis (n=24), linked, unsubstituted (EC 2.7.8.12), no gene assigned.
- 24 UDP-glucose + Isoheptadecanoyllipoteichoic acid (n=24), linked, unsubstituted <-> 24 UDP + Isoheptadecanoyllipoteichoic acid (n=24), linked, glucose substituted in the cytosol. isoheptadecanoyl-lipoteichoic acid synthesis (n=24), linked, glucose substituted (EC 2.4.1.52), encoded by 1590_._147_._peg_._2342 or 1590_._147_._peg_._2937 or 1590_._147_._peg_._2938 or 1590_._147_._peg_._2939.
- 24 ATP + 24 D-Alanine + Isoheptadecanoyllipoteichoic acid (n=24), linked, unsubstituted -> 24 PPi + 24 AMP + 48 H+ + Isoheptadecanoyllipoteichoic acid (n=24), linked, D-alanine substituted in the cytosol. isoheptadecanoyl-lipoteichoic acid synthesis (n=24), unlinked, D-alanine substituted, encoded by 1590_._147_._peg_._3073.
- 24 UDP-N-acetylglucosamine + Isoheptadecanoyllipoteichoic acid (n=24), linked, unsubstituted -> 24 UDP + Isoheptadecanoyllipoteichoic acid (n=24), linked, N-acetyl-D-glucosamine in the cytosol. isoheptadecanoyl-lipoteichoic acid synthesis (n=24), linked, N-acetylglucosamine substituted (EC 2.7.8.-), no gene assigned.
- 2 H+ + Glycerol-3-phosphate + ocdca -> H2O + 2-octadecanoyl-sn-glycerol 3-phosphate in the cytosol. Lysophospholipase L2 (2-acylglycerophosphotidate, n-C18:0) (EC 3.1.1.5), no gene assigned.
- H+ + ocdca + 2-octadecanoyl-sn-glycerol 3-phosphate -> H2O + 1,2-dioctadecanoyl-sn-glycerol 3-phosphate in the cytosol. Phospholipase A1 (phosphatidate, n-C18:0) (periplasm) (EC 3.1.1.32), no gene assigned.
- CTP + 1,2-dioctadecanoyl-sn-glycerol 3-phosphate <-> PPi + H+ + CDP-1,2-dioctadecanoylglycerol in the cytosol. CDP-diacylglycerol synthetase (n-C18:0) (EC 2.7.7.41), encoded by 1590_._147_._peg_._3043.
- ADP + 1,2-dioctadecanoyl-sn-glycerol 3-phosphate -> ATP + 1,2-Diacyl-sn-glycerol dioctadecanoyl in the cytosol. diacylglycerol kinase (n-C18:0) (EC 2.7.1.107), no gene assigned.
- UDP-glucose + 1,2-Diacyl-sn-glycerol dioctadecanoyl -> UDP + Monoglucosyl-1,2 distearoylglycerol in the cytosol. stearoyl-UDP-glucosyltransferase (monoglucosyl), no gene assigned.
- UDP-glucose + Monoglucosyl-1,2 distearoylglycerol -> UDP + Diglucosyl-1,2 distearoylglycerol in the cytosol. stearoyl-UDP-glucosyltransferase (diglucosyl), no gene assigned.
- 24 CDPglycerol + Diglucosyl-1,2 distearoylglycerol -> 24 CMP + 24 H+ + Stearoyllipoteichoic acid (n=24), linked, unsubstituted in the cytosol. stearoyl-lipoteichoic acid synthesis (n=24), linked, unsubstituted (EC 2.7.8.12), no gene assigned.
- 24 UDP-glucose + Stearoyllipoteichoic acid (n=24), linked, unsubstituted <-> 24 UDP + Stearoyllipoteichoic acid (n=24), linked, glucose substituted in the cytosol. stearoyl-lipoteichoic acid synthesis (n=24), linked, glucose substituted (EC 2.4.1.52), encoded by 1590_._147_._peg_._2342 or 1590_._147_._peg_._2937 or 1590_._147_._peg_._2938 or 1590_._147_._peg_._2939.
- 24 ATP + 24 D-Alanine + Stearoyllipoteichoic acid (n=24), linked, unsubstituted -> 24 PPi + 24 AMP + 48 H+ + Stearoyllipoteichoic acid (n=24), linked, D-alanine substituted in the cytosol. stearoyl-lipoteichoic acid synthesis (n=24), unlinked, D-alanine substituted, encoded by 1590_._147_._peg_._3073.
- 24 UDP-N-acetylglucosamine + Stearoyllipoteichoic acid (n=24), linked, unsubstituted -> 24 UDP + Stearoyllipoteichoic acid (n=24), linked, N-acetyl-D-glucosamine in the cytosol. stearoyl-lipoteichoic acid synthesis (n=24), linked, N-acetylglucosamine substituted (EC 2.7.8.-), no gene assigned.
- Glycerol-3-phosphate + fa12coa -> CoA + 1-anteisoheptadecanoyl-sn-glycerol 3-phosphate in the cytosol. anteisoheptadecanoyl-glycerol-3-phosphate O-acyltransferase (EC 2.3.1.15), no gene assigned.
- L-Serine + CDP-1,2-dianteisoheptadecanoylglycerol -> CMP + 2 H+ + Dianteisoheptadecanoylphosphatidylserine in the cytosol. anteisoheptadecanoyl-CDPdiacylglycerol-serine O-phosphatidyltransferase (EC 2.7.8.8), no gene assigned.
- 2 H+ + Dianteisoheptadecanoylphosphatidylserine -> CO2 + Dianteisoheptadecanoylphosphatidylethanolamine in the cytosol. anteisoheptadecanoyl-phosphatidylserine decarboxylase (EC 4.1.1.65), no gene assigned.
- ADP + 1,2-dianteisoheptadecanoyl-sn-glycerol 3-phosphate -> ATP + 1,2-Dianteisoheptadecanoyl-sn-glycerol in the cytosol. anteisoheptadecanoyl-Diacylglycerol kinase (EC 2.7.1.107), no gene assigned.
- UDP-glucose + 1,2-Dianteisoheptadecanoyl-sn-glycerol -> UDP + Monoglucosyl-1,2 dianteisoheptadecanoylglycerol in the cytosol. anteisoheptadecanoyl-UDP-glucosyltransferase (monoglucosyl), no gene assigned.
- UDP-glucose + Monoglucosyl-1,2 dianteisoheptadecanoylglycerol -> UDP + Diglucosyl-1,2 dianteisoheptadecanoylglycerol in the cytosol. anteisoheptadecanoyl-UDP-glucosyltransferase (diglucosyl), no gene assigned.
- 24 CDPglycerol + Diglucosyl-1,2 dianteisoheptadecanoylglycerol -> 24 CMP + 24 H+ + Anteisoheptadecanoyllipoteichoic acid (n=24), linked, unsubstituted in the cytosol. anteisoheptadecanoyl-lipoteichoic acid synthesis (n=24), linked, unsubstituted (EC 2.7.8.12), no gene assigned.
- 24 UDP-glucose + Anteisoheptadecanoyllipoteichoic acid (n=24), linked, unsubstituted <-> 24 UDP + Anteisoheptadecanoyllipoteichoic acid (n=24), linked, glucose substituted in the cytosol. anteisoheptadecanoyl-lipoteichoic acid synthesis (n=24), linked, glucose substituted (EC 2.4.1.52), encoded by 1590_._147_._peg_._2342 or 1590_._147_._peg_._2937 or 1590_._147_._peg_._2938 or 1590_._147_._peg_._2939.
- 24 ATP + 24 D-Alanine + Anteisoheptadecanoyllipoteichoic acid (n=24), linked, unsubstituted -> 24 PPi + 24 AMP + 48 H+ + Anteisoheptadecanoyllipoteichoic acid (n=24), linked, D-alanine substituted in the cytosol. anteisoheptadecanoyl-lipoteichoic acid synthesis (n=24), unlinked, D-alanine substituted, encoded by 1590_._147_._peg_._3073.
- 24 UDP-N-acetylglucosamine + Anteisoheptadecanoyllipoteichoic acid (n=24), linked, unsubstituted -> 24 UDP + Anteisoheptadecanoyllipoteichoic acid (n=24), linked, N-acetyl-D-glucosamine in the cytosol. anteisoheptadecanoyl-lipoteichoic acid synthesis (n=24), linked, N-acetylglucosamine substituted (EC 2.7.8.-), no gene assigned.
- CoA + 2 H+ + 12-methyl-tetra-decanoyl-ACP <-> fa4coa + ACP in the cytosol. 12-methyl-tetra-decanoyl-ACP:[acyl-carrier-protein] transferase (EC 2.3.1.0), encoded by 1590_._147_._peg_._925.
- CoA + 2 H+ + 12-methyl-tridecanoyl-ACP <-> fa1coa + ACP in the cytosol. 12-methyl-tridecanoyl-ACP:[acyl-carrier-protein] transferase (EC 2.3.1.0), encoded by 1590_._147_._peg_._925.
- CoA + 2 H+ + 15-methyl-hexa-decanoyl-ACP <-> fa11coa + ACP in the cytosol. 15-methyl-hexa-decanoyl-ACP:[acyl-carrier-protein] transferase (EC 2.3.1.0), encoded by 1590_._147_._peg_._925.
- CoA + 2 H+ + 14-methyl-pentadecanoyl-ACP <-> fa6coa + ACP in the cytosol. 14-methyl-pentadecanoyl-ACP:[acyl-carrier-protein] transferase (EC 2.3.1.0), encoded by 1590_._147_._peg_._925.
- Isovaleryl-CoA + ACP <-> CoA + H+ + isovaleryl-ACP in the cytosol. 3-methylbutanoyl-CoA:[acyl-carrier-protein] transferase (EC 2.3.1.0), encoded by 1590_._147_._peg_._925.
- Malonyl-acyl-carrierprotein- + isovaleryl-ACP -> CO2 + ACP + 5-methyl-3-oxo-hexanoyl-ACP in the cytosol. 3-methylbutanoyl-ACP:malonyl-[acyl-carrier-protein] C-acyltransferase (decarboxylating) (EC 2.3.1.0), encoded by (1590_._147_._peg_._1173 or 1590_._147_._peg_._923) and 1590_._147_._peg_._927.
- NADPH + H+ + 5-methyl-3-oxo-hexanoyl-ACP -> NADP + 5-methyl-3-hydroxy-hexanoyl-ACP in the cytosol. 5-methyl-3-oxo-hexanoyl-ACP:NADP+ oxidoreductase (EC 1.1.1.0), no gene assigned.
- 5-methyl-3-hydroxy-hexanoyl-ACP -> H2O + 5-methyl-trans-hex-2-enoyl-ACP in the cytosol. 5-methyl-3-hydroxy-hexanoyl-ACP hydro-lyase (EC 4.2.1.0), no gene assigned.
- NADH + H+ + 5-methyl-trans-hex-2-enoyl-ACP -> NAD + 5-methyl-hexanoyl-ACP in the cytosol. 5-methyl-trans-hex-2-enoyl-ACP:NAD+ oxidoreductase (A-specific) (EC 1.3.1.0), encoded by 1590_._147_._peg_._933.
- Malonyl-acyl-carrierprotein- + 5-methyl-hexanoyl-ACP -> CO2 + ACP + 7-methyl-3-oxo-octanoyl-ACP in the cytosol. 5-methyl-hexanoyl-ACP:malonyl-[acyl-carrier-protein] C-acyltransferase (decarboxylating) (EC 2.3.1.0), encoded by (1590_._147_._peg_._1173 or 1590_._147_._peg_._923) and 1590_._147_._peg_._927.
- NADPH + H+ + 7-methyl-3-oxo-octanoyl-ACP -> NADP + 7-methyl-3-hydroxy-octanoyl-ACP in the cytosol. 7-methyl-3-oxo-octanoyl-ACP:NADP+ oxidoreductase (EC 1.1.1.0), no gene assigned.
- 7-methyl-3-hydroxy-octanoyl-ACP -> H2O + 7-methyl-trans-oct-2-enoyl-ACP in the cytosol. 7-methyl-3-hydroxy-octanoyl-ACP hydro-lyase (EC 4.2.1.0), no gene assigned.
- NADH + H+ + 7-methyl-trans-oct-2-enoyl-ACP -> NAD + 7-methyl-octanoyl-ACP in the cytosol. 7-methyl-trans-oct-2-enoyl-ACP:NAD+ oxidoreductase (A-specific) (EC 1.3.1.0), encoded by 1590_._147_._peg_._933.
- Malonyl-acyl-carrierprotein- + 7-methyl-octanoyl-ACP -> CO2 + ACP + 9-methyl-3-oxo-decanoyl-ACP in the cytosol. 7-methyl-octanoyl-ACP:malonyl-[acyl-carrier-protein] C-acyltransferase (decarboxylating) (EC 2.3.1.0), encoded by (1590_._147_._peg_._1173 or 1590_._147_._peg_._923) and 1590_._147_._peg_._927.
- NADPH + H+ + 9-methyl-3-oxo-decanoyl-ACP -> NADP + 9-methyl-3-hydroxy-decanoyl-ACP in the cytosol. 9-methyl-3-oxo-decanoyl-ACP:NADP+ oxidoreductase (EC 1.1.1.0), no gene assigned.
- 9-methyl-3-hydroxy-decanoyl-ACP -> H2O + 9-methyl-trans-dec-2-enoyl-ACP in the cytosol. 9-methyl-3-hydroxy-decanoyl-ACP hydro-lyase (EC 4.2.1.0), no gene assigned.
- NADH + H+ + 9-methyl-trans-dec-2-enoyl-ACP -> NAD + 9-methyl-decanoyl-ACP in the cytosol. 9-methyl-trans-dec-2-enoyl-ACP:NAD+ oxidoreductase (A-specific) (EC 1.3.1.0), encoded by 1590_._147_._peg_._933.
- Malonyl-acyl-carrierprotein- + 9-methyl-decanoyl-ACP -> CO2 + ACP + 11-methyl-3-oxo-dodecanoyl-ACP in the cytosol. 9-methyl-decanoyl-ACP:malonyl-[acyl-carrier-protein] C-acyltransferase (decarboxylating) (EC 2.3.1.0), encoded by (1590_._147_._peg_._1173 or 1590_._147_._peg_._923) and 1590_._147_._peg_._927.
- NADPH + H+ + 11-methyl-3-oxo-dodecanoyl-ACP -> NADP + 11-methyl-3-hydroxy-dodecanoyl-ACP in the cytosol. 11-methyl-3-oxo-dodecanoyl-ACP:NADP+ oxidoreductase (EC 1.1.1.0), no gene assigned.
- 11-methyl-3-hydroxy-dodecanoyl-ACP -> H2O + 11-methyl-trans-dodec-2-enoyl-ACP in the cytosol. 11-methyl-3-hydroxy-dodecanoyl-ACP hydro-lyase (EC 4.2.1.0), no gene assigned.
- NADH + H+ + 11-methyl-trans-dodec-2-enoyl-ACP -> NAD + 11-methyl-dodecanoyl-ACP in the cytosol. 11-methyl-trans-dodec-2-enoyl-ACP:NAD+ oxidoreductase (A-specific) (EC 1.3.1.0), encoded by 1590_._147_._peg_._933.
- Malonyl-acyl-carrierprotein- + 11-methyl-dodecanoyl-ACP -> CO2 + ACP + 13-methyl-3-oxo-tetra-decanoyl-ACP in the cytosol. 11-methyl-dodecanoyl-ACP:malonyl-[acyl-carrier-protein] C-acyltransferase (decarboxylating) (EC 2.3.1.0), encoded by (1590_._147_._peg_._1173 or 1590_._147_._peg_._923) and 1590_._147_._peg_._927.
- NADPH + H+ + 13-methyl-3-oxo-tetra-decanoyl-ACP -> NADP + 13-methyl-3-hydroxy-tetra-decanoyl-ACP in the cytosol. 13-methyl-3-oxo-tetra-decanoyl-ACP:NADP+ oxidoreductase (EC 1.1.1.0), no gene assigned.
- 13-methyl-3-hydroxy-tetra-decanoyl-ACP -> H2O + 13-methyl-trans-tetra-dec-2-enoyl-ACP in the cytosol. 13-methyl-3-hydroxy-tetra-decanoyl-ACP hydro-lyase (EC 4.2.1.0), no gene assigned.
- NADH + H+ + 13-methyl-trans-tetra-dec-2-enoyl-ACP -> NAD + 13-methyl-tetra-decanoyl-ACP in the cytosol. 13-methyl-trans-tetra-dec-2-enoyl-ACP:NAD+ oxidoreductase (A-specific) (EC 1.3.1.0), encoded by 1590_._147_._peg_._933.
- Malonyl-acyl-carrierprotein- + 13-methyl-tetra-decanoyl-ACP -> CO2 + ACP + 15-methyl-3-oxo-hexa-decanoyl-ACP in the cytosol. 13-methyl-tetra-decanoyl-ACP:malonyl-[acyl-carrier-protein] C-acyltransferase (decarboxylating) (EC 2.3.1.0), encoded by (1590_._147_._peg_._1173 or 1590_._147_._peg_._923) and 1590_._147_._peg_._927.
- NADPH + H+ + 15-methyl-3-oxo-hexa-decanoyl-ACP -> NADP + 15-methyl-3-hydroxy-hexa-decanoyl-ACP in the cytosol. 15-methyl-3-oxo-hexa-decanoyl-ACP:NADP+ oxidoreductase (EC 1.1.1.0), no gene assigned.
- 15-methyl-3-hydroxy-hexa-decanoyl-ACP -> H2O + 15-methyl-trans-hexa-dec-2-enoyl-ACP in the cytosol. 15-methyl-3-hydroxy-hexa-decanoyl-ACP hydro-lyase (EC 4.2.1.0), no gene assigned.
- NADH + H+ + 15-methyl-trans-hexa-dec-2-enoyl-ACP -> NAD + 15-methyl-hexa-decanoyl-ACP in the cytosol. 15-methyl-trans-hexa-dec-2-enoyl-ACP:NAD+ oxidoreductase (A-specific) (EC 1.3.1.0), encoded by 1590_._147_._peg_._933.
- NADPH + H+ + 4-methyl-3-oxo-hexanoyl-ACP -> NADP + 4-methyl-3-hydroxy-hexanoyl-ACP in the cytosol. 4-methyl-3-oxo-hexanoyl-ACP:NADP+ oxidoreductase (EC 1.1.1.0), no gene assigned.
- 4-methyl-3-hydroxy-hexanoyl-ACP -> H2O + 4-methyl-trans-hex-2-enoyl-ACP in the cytosol. 4-methyl-3-hydroxy-hexanoyl-ACP hydro-lyase (EC 4.2.1.0), no gene assigned.
- NADH + H+ + 4-methyl-trans-hex-2-enoyl-ACP -> NAD + 4-methyl-hexanoyl-ACP in the cytosol. 4-methyl-trans-hex-2-enoyl-ACP:NAD+ oxidoreductase (A-specific) (EC 1.3.1.0), encoded by 1590_._147_._peg_._933.
- Malonyl-acyl-carrierprotein- + 4-methyl-hexanoyl-ACP -> CO2 + ACP + 6-methyl-3-oxo-octanoyl-ACP in the cytosol. 4-methyl-hexanoyl-ACP:malonyl-[acyl-carrier-protein] C-acyltransferase (decarboxylating) (EC 2.3.1.0), encoded by (1590_._147_._peg_._1173 or 1590_._147_._peg_._923) and 1590_._147_._peg_._927.
- NADPH + H+ + 6-methyl-3-oxo-octanoyl-ACP -> NADP + 6-methyl-3-hydroxy-octanoyl-ACP in the cytosol. 6-methyl-3-oxo-octanoyl-ACP:NADP+ oxidoreductase (EC 1.1.1.0), no gene assigned.
- 6-methyl-3-hydroxy-octanoyl-ACP -> H2O + 6-methyl-trans-oct-2-enoyl-ACP in the cytosol. 6-methyl-3-hydroxy-octanoyl-ACP hydro-lyase (EC 4.2.1.0), no gene assigned.
- NADH + H+ + 6-methyl-trans-oct-2-enoyl-ACP -> NAD + 6-methyl-octanoyl-ACP in the cytosol. 6-methyl-trans-oct-2-enoyl-ACP:NAD+ oxidoreductase (A-specific) (EC 1.3.1.0), encoded by 1590_._147_._peg_._933.
- Malonyl-acyl-carrierprotein- + 6-methyl-octanoyl-ACP -> CO2 + ACP + 8-methyl-3-oxo-decanoyl-ACP in the cytosol. 6-methyl-octanoyl-ACP:malonyl-[acyl-carrier-protein] C-acyltransferase (decarboxylating) (EC 2.3.1.0), encoded by (1590_._147_._peg_._1173 or 1590_._147_._peg_._923) and 1590_._147_._peg_._927.
- NADPH + H+ + 8-methyl-3-oxo-decanoyl-ACP -> NADP + 8-methyl-3-hydroxy-decanoyl-ACP in the cytosol. 8-methyl-3-oxo-decanoyl-ACP:NADP+ oxidoreductase (EC 1.1.1.0), no gene assigned.
- 8-methyl-3-hydroxy-decanoyl-ACP -> H2O + 8-methyl-trans-dec-2-enoyl-ACP in the cytosol. 8-methyl-3-hydroxy-decanoyl-ACP hydro-lyase (EC 4.2.1.0), no gene assigned.
- NADH + H+ + 8-methyl-trans-dec-2-enoyl-ACP -> NAD + 8-methyl-decanoyl-ACP in the cytosol. 8-methyl-trans-dec-2-enoyl-ACP:NAD+ oxidoreductase (A-specific) (EC 1.3.1.0), encoded by 1590_._147_._peg_._933.
- Malonyl-acyl-carrierprotein- + 8-methyl-decanoyl-ACP -> CO2 + ACP + 10-methyl-3-oxo-dodecanoyl-ACP in the cytosol. 8-methyl-decanoyl-ACP:malonyl-[acyl-carrier-protein] C-acyltransferase (decarboxylating) (EC 2.3.1.0), encoded by (1590_._147_._peg_._1173 or 1590_._147_._peg_._923) and 1590_._147_._peg_._927.
- NADPH + H+ + 10-methyl-3-oxo-dodecanoyl-ACP -> NADP + 10-methyl-3-hydroxy-dodecanoyl-ACP in the cytosol. 10-methyl-3-oxo-dodecanoyl-ACP:NADP+ oxidoreductase (EC 1.1.1.0), no gene assigned.
- 10-methyl-3-hydroxy-dodecanoyl-ACP -> H2O + 10-methyl-trans-dodec-2-enoyl-ACP in the cytosol. 10-methyl-3-hydroxy-dodecanoyl-ACP hydro-lyase (EC 4.2.1.0), no gene assigned.
- NADH + H+ + 10-methyl-trans-dodec-2-enoyl-ACP -> NAD + 10-methyl-dodecanoyl-ACP in the cytosol. 10-methyl-trans-dodec-2-enoyl-ACP:NAD+ oxidoreductase (A-specific) (EC 1.3.1.0), encoded by 1590_._147_._peg_._933.
- Malonyl-acyl-carrierprotein- + 10-methyl-dodecanoyl-ACP -> CO2 + ACP + 12-methyl-3-oxo-tetra-decanoyl-ACP in the cytosol. 10-methyl-dodecanoyl-ACP:malonyl-[acyl-carrier-protein] C-acyltransferase (decarboxylating) (EC 2.3.1.0), encoded by (1590_._147_._peg_._1173 or 1590_._147_._peg_._923) and 1590_._147_._peg_._927.